One subsystem of Vibrio_cholerae_O395_SEED_model (yw595/SEED), a genome-scale metabolic model of Vibrio cholerae O395: 3 reactions and 5 genes.

- Glycine + H+ + Lipoylprotein → CO2 + S-Aminomethyldihydrolipoylprotein in the cytosol. glycine:lipoylprotein oxidoreductase (decarboxylating and (EC 1.4.4.2), encoded by peg.722.
- Tetrahydrofolate + S-Aminomethyldihydrolipoylprotein → NH3 + 5-10-Methylenetetrahydrofolate + Dihydrolipolprotein in the cytosol. S-aminomethyldihydrolipoylprotein:(6S)-tetrahydrofolate (EC 2.1.2.10), encoded by peg.718 and peg.721.
- NAD + Dihydrolipolprotein ⇌ NADH + H+ + Lipoylprotein in the cytosol. dihydrolipoylprotein:NAD+ oxidoreductase (EC 1.8.1.4), encoded by (peg.2018) or (peg.2796) or (peg.721 and peg.722).

Subsystem: Glycine cleavage system